1075106.4 (emmamglass/ProbioticsAndWomensHealth): genome-scale metabolic model of Bifidobacterium animalis subsp. lactis BLC1
File 1075106.4.sbml in the GitHub repository emmamglass/ProbioticsAndWomensHealth.

The model has 855 reactions, 923 metabolites and 545 genes. Metabolites by compartment: cytosol 875, extracellular 48.
The model file names no subsystems; reactions are grouped by the subsystem or pathway that their identifiers have in BiGG, VMH, KEGG or MetaCyc, so a group may be only a fragment of its pathway.

Subsystems (reactions, genes):
- Reactions with no subsystem: 95, 77
- Purine metabolism: 64, 67
- Exchange and demand reactions: 49, 0
- Transport: 41, 0
- Fatty acid biosynthesis: 34, 8
- Pyrimidine metabolism: 33, 37
- Cysteine and methionine metabolism: 23, 24
- Glycolysis / Gluconeogenesis: 20, 31
- Glycine, serine and threonine metabolism: 19, 20
- Arginine and proline metabolism: 18, 20
- Valine, leucine and isoleucine biosynthesis: 17, 10
- Galactose metabolism: 17, 18
- Phenylalanine, tyrosine and tryptophan biosynthesis: 16, 23
- Nicotinate and nicotinamide metabolism: 14, 18
- One carbon pool by folate: 14, 11
- Pantothenate and CoA biosynthesis: 13, 9
- Starch and sucrose metabolism: 13, 25
- Pentose phosphate pathway: 13, 16
- Glycerophospholipid metabolism: 12, 8
- Terpenoid backbone biosynthesis: 12, 9
- Lysine biosynthesis: 11, 14
- Phenylalanine metabolism: 11, 13
- Folate biosynthesis: 11, 9
- Alanine, aspartate and glutamate metabolism: 10, 19
- Histidine metabolism: 9, 10
- Amino sugar and nucleotide sugar metabolism: 9, 6
- Thiamine metabolism: 9, 7
- Peptidoglycan biosynthesis: 8, 8
- Vitamin B6 metabolism: 8, 6
- Pentose and glucuronate interconversions: 7, 6
- Fructose and mannose metabolism: 7, 8
- Ubiquinone and other terpenoid-quinone biosynthesis: 7, 7
- Glycerolipid metabolism: 7, 14
- Porphyrin and chlorophyll metabolism: 7, 12
- Citrate cycle (TCA cycle): 7, 7
- Selenocompound metabolism: 6, 16
- Chlorocyclohexane and chlorobenzene degradation: 6, 4
- Tyrosine metabolism: 6, 7
- Streptomycin biosynthesis: 6, 9
- Glucosinolate biosynthesis: 6, 1
- Valine, leucine and isoleucine degradation: 5, 4
- Fatty Acid Degradation: 5, 5
- Drug metabolism - other enzymes: 5, 5
- Tryptophan metabolism: 5, 3
- Butanoate metabolism: 5, 3
- Sphingolipid metabolism: 4, 10
- Pyruvate metabolism: 4, 4
- Glyoxylate and dicarboxylate metabolism: 4, 7
- Propanoate metabolism: 4, 5
- Riboflavin metabolism: 4, 5
- Glutathione metabolism: 4, 3
- D-Glutamine and D-glutamate metabolism: 4, 5
- Primary bile acid biosynthesis: 4, 1
- Nitrogen metabolism: 3, 5
- Drug metabolism - cytochrome P450: 3, 3
- Carbon fixation in photosynthetic organisms: 3, 3
- Aminobenzoate degradation: 3, 3
- C5-Branched dibasic acid metabolism: 3, 3
- Steroid hormone biosynthesis: 3, 2
- alpha-Linolenic acid metabolism: 3, 1
- fatty acid beta-oxidation II (peroxisome): 3, 1
- Chloroalkane and chloroalkene degradation: 2, 5
- Benzoate degradation: 2, 6
- Cyanoamino acid metabolism: 2, 6
- Phenylpropanoid biosynthesis: 2, 8
- Sulfur metabolism: 2, 1
- Taurine and hypotaurine metabolism: 2, 2
- Naphthalene degradation: 2, 4
- Aminoacyl-tRNA biosynthesis: 2, 3
- molybdenum cofactor biosynthesis: 2, 4
- Inositol phosphate metabolism: 2, 1
- Methane metabolism: 2, 2
- Butirosin and neomycin biosynthesis: 2, 3
- Biotin metabolism: 2, 1
- Fluorobenzoate degradation: 2, 1
- Toluene degradation: 2, 1
- D-Alanine metabolism: 2, 3
- Biosynthesis of unsaturated fatty acids: 2, 1
- Lipoic acid metabolism: 2, 1
- Lysine degradation: 2, 1
- D-Arginine and D-ornithine metabolism: 2, 1
- Lipopolysaccharide biosynthesis: 2, 2
- capsaicin biosynthesis: 2, 0
- archaetidylserine and archaetidylethanolamine biosynthesis: 2, 0
- Metabolism of xenobiotics by cytochrome P450: 1, 3
- Retinol metabolism: 1, 3
- lactose degradation II: 1, 4
- base-degraded thiamine salvage: 1, 1
- Biosynthesis of ansamycins: 1, 1
- pyruvate fermentation to acetate and lactate I: 1, 1
- superpathway of cytosolic glycolysis (plants), pyruvate dehydrogenase and TCA cycle: 1, 1
- enterobacterial common antigen biosynthesis: 1, 1
- Styrene degradation: 1, 1
- Phosphonate and phosphinate metabolism: 1, 1
- cyanate degradation: 1, 1
- N-Glycan biosynthesis: 1, 4
- Limonene and pinene degradation: 1, 1
- Caprolactam degradation: 1, 1
- superpathway of seleno-compound metabolism: 1, 1
- phenazine-1-carboxylate biosynthesis: 1, 1
- Biosynthesis of siderophore group nonribosomal peptides: 1, 1
- Biosynthesis of type II polyketide products: 1, 1
- pyrimidine deoxyribonucleosides salvage: 1, 0
- 9-decynoate biosynthesis: 1, 0
- Bisphenol degradation: 1, 0
- nitrate reduction I (denitrification): 1, 0
- rubber biosynthesis: 1, 0
- nitrite-dependent anaerobic methane oxidation: 1, 0
- nitrate reduction V (assimilatory): 1, 0
- iron reduction and absorption: 1, 0
- Monoterpenoid biosynthesis: 1, 0
- L-leucine degradation I: 1, 0
- L-methionine biosynthesis IV (archaea): 1, 0
- 4-aminophenol degradation: 1, 0
- mevalonate pathway II (archaea): 1, 0
- L-lysine biosynthesis I: 1, 0
- poly(ribitol phosphate) wall teichoic acid biosynthesis I (B. subtilis): 1, 0

Biomass reaction Biomass Reaction: 0.4 Protein biosynthesis + 0.15 RNA transcription + 0.05 DNA replication + 0.05 Lipid + 0.2 Cell Wall polymer + 0.2 Cofactor Pool + 20 H2O + 20 ATP => Biomass + 20 ADP + 20 Phosphate